One subsystem of AGORA2 Escherichia coli STEC 94C, a genome-scale metabolic model of Escherichia coli STEC 94C, version 2.01: 32 reactions and 26 genes.

reaction | equation | compartment | EC | gene rule | PMID
5-deoxyadenosine nuclosidase | 5-Deoxyadenosine + Water → 5-deoxyribose + Adenine | cytosol | - | - | -
Trans-aconitate methyltransferase | trans-Aconitate + S-Adenosyl-L-methionine → E-3-carboxy-2-pentenedioate 6-methyl ester + S-Adenosyl-L-homocysteine | cytosol | 2.1.1.144 | BC19_RS08035 | -
acetylornithine transaminase | N(2)-acetyl-L-ornithine + 2-Oxoglutarate ⇌ 2-acetamido-5-oxopentanoate + L-glutamate | cytosol | 2.6.1.11 | 754083.3.4569_7.peg | -
glutamate 5-kinase | ATP + L-glutamate → ADP + L-Glutamate 5-phosphate | cytosol | 2.7.2.11 | 754083.3.294.peg | -
Glutamate-5-semialdehyde dehydrogenase, reversible | L-Glutamate 5-phosphate + proton + Nicotinamide adenine dinucleotide phosphate - reduced ⇌ L-Glutamate 5-semialdehyde + Nicotinamide adenine dinucleotide phosphate + hydrogenphosphate | cytosol | 1.2.1.41 | 754083.3.295.peg | -
ornithine transacetylase | N(2)-acetyl-L-ornithine + L-glutamate ⇌ N-acetyl-L-glutamate(2-) + Ornithine | cytosol | 2.3.1.35 | 754083.3.4568.peg | -
acetylglutamate kinase | N-acetyl-L-glutamate(2-) + ATP → N-acetyl-L-gamma-glutamyl phosphate(3-) + ADP | cytosol | 2.7.2.8 | BC19_RS23035 | -
Adenosylmethionine Decarboxylase | S-Adenosyl-L-methionine + proton → S-Adenosylmethioninamine + Carbon dioxide | cytosol | 4.1.1.50 | BC19_RS00685 | -
allophanate hydrolase | Allophanate + Water + 3 proton → 2 Carbon dioxide + 2 Ammonium | cytosol | 3.5.1.54 | BC19_RS03980 and BC19_RS03985 | -
amidase | 4-Guanidinobutanamide + Water → 4-Guanidinobutanoate + Ammonium | cytosol | 3.5.1.4 | BC19_RS01400 | -
amidase | Water + 2-Phenylacetamide → Ammonium + phenylacetate | cytosol | 3.5.1.4 | BC19_RS01400 | -
amidase | Acetamide + Water → Acetate + Ammonium | cytosol | 3.5.1.4 | BC19_RS01400 | -
amidase | Acrylamide + Water → acrylate + Ammonium | cytosol | 3.5.1.4 | BC19_RS01400 | -
arginine decarboxylase | L-arginine + proton → agmatinium(2+) + Carbon dioxide | cytosol | 4.1.1.19 | BC19_RS24100 or BC19_RS16890 | -
agmatinase | agmatinium(2+) + Water → Putrescine + Urea | cytosol | 3.5.3.11 | BC19_RS16880 | -
Putrescine Transaminase | 2-Oxoglutarate + Putrescine → 4-Aminobutanal + L-glutamate | cytosol | 2.6.1.29 | BC19_RS18335 | -
Arginine succinyltransferase | L-arginine + Succinyl-CoA → Coenzyme A + proton + N2-Succinyl-L-arginine | cytosol | 2.3.1.109 | BC19_RS10385 | -
Succinylarginine dihydrolase | 2 Water + 2 proton + N2-Succinyl-L-arginine → Carbon dioxide + 2 Ammonium + N2-Succinyl-L-ornithine | cytosol | 2.6.1.69 | BC19_RS10375 | -
Succinylornithine transaminase | 2-Oxoglutarate + N2-Succinyl-L-ornithine → L-glutamate + N2-Succinyl-L-glutamate 5-semialdehyde | cytosol | 2.6.1.81 | BC19_RS10390 | -
Succinylglutamic semialdehyde dehydrogenase | Water + Nicotinamide adenine dinucleotide + N2-Succinyl-L-glutamate 5-semialdehyde → 2 proton + Nicotinamide adenine dinucleotide - reduced + N2-Succinyl-L-glutamate | cytosol | 1.2.1.71 | BC19_RS10380 | -
Carbamate kinase | ATP + Carbon dioxide + Ammonium → ADP + Carbamoyl phosphate + 2 proton | cytosol | - | BC19_RS02770 | -
L-Erythro-4-Hydroxyglutamate:2-Oxoglutarate Aminotransferase | 2-Oxoglutarate + erythro-4-hydroxy-L-glutamate(1-) → 4-hydroxy-2-oxoglutarate(2-) + L-glutamate | cytosol | 2.6.1.1 | BC19_RS05455 | -
2-dehydro-3-deoxy-phosphogluconate aldolase | 4-hydroxy-2-oxoglutarate(2-) ⇌ glyoxylate + Pyruvate | cytosol | 4.1.2.14 | BC19_RS10915 and BC19_RS10915 | -
gamma-glutamyl-gamma aminobutyric acid dehydrogenase | gamma-glutamyl-gamma-butyraldehyde + Water + Nicotinamide adenine dinucleotide phosphate ⇌ gamma-glutamyl-gamma aminobutyric acid + 2 proton + Nicotinamide adenine dinucleotide phosphate - reduced | cytosol | 1.2.1.- | BC19_RS08985 | -
Gamma-glutamyl-gamma aminobutyric acid dehydrogenase, NAD | gamma-glutamyl-gamma-butyraldehyde + Water + Nicotinamide adenine dinucleotide ⇌ gamma-glutamyl-gamma aminobutyric acid + 2 proton + Nicotinamide adenine dinucleotide - reduced | cytosol | 1.2.1.- | BC19_RS08985 | -
methylthioadenosine nucleosidase | 5-Methylthioadenosine + Water → 5-Methylthio-D-ribose + Adenine | cytosol | 3.2.2.16 | BC19_RS00900 and BC19_RS00900 | -
L-ProlineNADP+ 5-oxidoreductase | Nicotinamide adenine dinucleotide phosphate + L-proline ⇌ 1-Pyrroline-5-carboxylate + 2 proton + Nicotinamide adenine dinucleotide phosphate - reduced | cytosol | 1.5.1.2 | BC19_RS02080 | -
L-ProlineNAD+ 5-Oxidoreductase | Nicotinamide adenine dinucleotide + L-proline → 1-Pyrroline-5-carboxylate + 2 proton + Nicotinamide adenine dinucleotide - reduced | cytosol | 1.5.1.2, 1.5.99.8 | BC19_RS02080 | -
Glutathionylspermidine amidase | Glutathionylspermidine + Water → Reduced glutathione + Spermidine | cytosol | 3.5.1.78 | BC19_RS17585 | -
Glutathionylspermidine synthetase | ATP + Reduced glutathione + Spermidine → ADP + Glutathionylspermidine + proton + hydrogenphosphate | cytosol | 6.3.1.8 | BC19_RS17585 | -
Spermidine acetyltransferase | Acetyl-CoA + Spermidine → N(1)-acetylspermidinium(2+) + Coenzyme A + proton | cytosol | 2.3.1.57 | BC19_RS07855 | -
Spermidine acetyltransferase (N8) | Acetyl-CoA + Spermidine → Coenzyme A + proton + N(8)-acetylspermidinium(2+) | cytosol | 2.3.1.57, 2.6.1.29 | BC19_RS07855 | -

Subsystem: Arginine and proline metabolism